Lachnobacterium_bovis_C6A12_[LacbovC6A12_FD]-draft (thh32/MiMiC2): even iso-branched-chain fatty acid biosynthesis
Organism: Lachnobacterium bovis C6A12
19 reactions and 3 genes.

1. (3R)-3-Hydroxypalmitoyl-[acyl-carrier-protein]:NADP+ oxidoreductase, EC 1.1.1.100
   NADP + R-3-hydroxypalmitoyl-acyl-carrierprotein- <=> H+ + NADPH + 3-oxohexadecanoyl-acp  (cytosol)
   Genes: scaffold00005_106793_107506

2. (3R)-3-Hydroxyhexanoyl-[acyl-carrier-protein]:NADP+ oxidoreductase, EC 1.1.1.100
   NADP + D-3-Hydroxyhexanoyl-[acp] <=> H+ + NADPH + 3-Oxohexanoyl-[acp]  (cytosol)
   Genes: scaffold00005_106793_107506

3. (3R)-3-Hydroxybutanoyl-[acyl-carrier protein]:NADP+ oxidoreductase, EC 1.1.1.100
   NADP + (R)-3-Hydroxybutanoyl-[acyl-carrier protein] <=> H+ + NADPH + Acetoacetyl-ACP  (cytosol)
   Genes: scaffold00005_106793_107506

4. (3R)-3-Hydroxydodecanoyl-[acyl-carrier-protein]:NADP+ oxidoreductase, EC 1.1.1.100
   NADP + D-3-Hydroxydodecanoyl-[acp] <=> H+ + NADPH + 3-oxododecanoyl-acp  (cytosol)
   Genes: scaffold00005_106793_107506

5. (3R)-3-Hydroxyoctanoyl-[acyl-carrier-protein]:NADP+ oxidoreductase, EC 1.1.1.100
   NADP + (R)-3-Hydroxyoctanoyl-[acyl-carrier protein] <=> H+ + NADPH + 3-oxooctanoyl-acp  (cytosol)
   Genes: scaffold00005_106793_107506

6. (3R)-3-Hydroxytetradecanoyl-[acyl-carrier-protein]:NADP+ oxidoreductase, EC 1.1.1.100
   NADP + HMA <=> H+ + NADPH + 3-oxotetradecanoyl-acp  (cytosol)
   Genes: scaffold00005_106793_107506

7. Octanoyl-[acyl-carrier protein]:malonyl-[acyl-carrier-protein] C-acyltransferase (decarboxylating), EC 2.3.1.179, 2.3.1.41
   H+ + Octanoyl-ACP + Malonyl-acyl-carrierprotein- => CO2 + 3-oxodecanoyl-acp + ACP  (cytosol)
   Genes: scaffold00005_107554_108795 or scaffold00005_102789_103712

8. (3R)-3-Hydroxydecanoyl-[acyl-carrier-protein]:NADP+ oxidoreductase, EC 1.1.1.100
   H+ + NADPH + 3-oxodecanoyl-acp => NADP + (R)-3-Hydroxydecanoyl-[acyl-carrier protein]  (cytosol)
   Genes: scaffold00005_106793_107506

9. Tetradecanoyl-[acyl-carrier protein]:malonyl-[acyl-carrier-protein] C-acyltransferase (decarboxylating), EC 2.3.1.179, 2.3.1.41
   H+ + Malonyl-acyl-carrierprotein- + Myristoyl-ACP => CO2 + 3-oxohexadecanoyl-acp + ACP  (cytosol)
   Genes: scaffold00005_107554_108795 or scaffold00005_102789_103712

10. dodecanoyl-[acyl-carrier-protein]:malonyl-[acyl-carrier-protein] C-acyltransferase (decarboxylating), EC 2.3.1.179, 2.3.1.41
   H+ + Malonyl-acyl-carrierprotein- + Dodecanoyl-ACP => CO2 + 3-oxotetradecanoyl-acp + ACP  (cytosol)
   Genes: scaffold00005_107554_108795 or scaffold00005_102789_103712

11. butyryl-[acyl-carrier protein]:malonyl-[acyl-carrier-protein] C-acyltransferase (decarboxylating), EC 2.3.1.179, 2.3.1.41
   H+ + Malonyl-acyl-carrierprotein- + Butyryl-ACP => CO2 + 3-Oxohexanoyl-[acp] + ACP  (cytosol)
   Genes: scaffold00005_107554_108795 or scaffold00005_102789_103712

12. Acyl-[acyl-carrier-protein]:malonyl-[acyl-carrier-protein] C-acyltransferase (decarboxylating), EC 2.3.1.179, 2.3.1.41
   H+ + Malonyl-acyl-carrierprotein- + Acetyl-ACP => CO2 + Acetoacetyl-ACP + ACP  (cytosol)
   Genes: scaffold00005_107554_108795 or scaffold00005_102789_103712

13. Decanoyl-[acyl-carrier protein]:malonyl-[acyl-carrier-protein] C-acyltransferase (decarboxylating), EC 2.3.1.179, 2.3.1.41
   H+ + Malonyl-acyl-carrierprotein- + Decanoyl-ACP => CO2 + 3-oxododecanoyl-acp + ACP  (cytosol)
   Genes: scaffold00005_107554_108795 or scaffold00005_102789_103712

14. hexanoyl-[acyl-carrier protein]:malonyl-[acyl-carrier-protein] C-acyltransferase (decarboxylating), EC 2.3.1.179, 2.3.1.41
   H+ + Malonyl-acyl-carrierprotein- + Hexanoyl-ACP => CO2 + 3-oxooctanoyl-acp + ACP  (cytosol)
   Genes: scaffold00005_107554_108795 or scaffold00005_102789_103712

15. 3-oxoacyl-[acyl-carrier-protein] reductase (n-C12:1), EC 1.1.1.100
   H+ + NADPH + 3-oxo-cis-dodec-5-enoyl-[acyl-carrier protein] <=> NADP + (R)-3-hydroxy-cis-dodec-5-enoyl-[acyl-carrier protein]  (cytosol)
   Genes: scaffold00005_106793_107506

16. 3-oxoacyl-[acyl-carrier-protein] reductase (n-C14:1), EC 1.1.1.100
   H+ + NADPH + 3-oxo-cis-myristol-7-eoyl-[acyl-carrier protein] <=> NADP + (R)-3-hydroxy-cis-myristol-7-eoyl-[acyl-carrier protein]  (cytosol)
   Genes: scaffold00005_106793_107506

17. 3-oxoacyl-[acyl-carrier-protein] reductase (n-C16:1), EC 1.1.1.100
   H+ + NADPH + 3-oxo-cis-palm-9-eoyl-[acyl-carrier protein] <=> NADP + (R)-3-hydroxy-cis-palm-9-eoyl-[acyl-carrier protein]  (cytosol)
   Genes: scaffold00005_106793_107506

18. 3-oxoacyl-[acyl-carrier-protein] reductase (n-C18:0), EC 1.1.1.100
   H+ + NADPH + 3-Oxooctadecanoyl-[acyl-carrier protein] <=> NADP + R-3-Hydroxyoctadecanoyl-acyl-carrierprotein-  (cytosol)
   Genes: scaffold00005_106793_107506

19. 3-oxoacyl-[acyl-carrier-protein] reductase (n-C18:1), EC 1.1.1.100
   H+ + NADPH + 3-oxo-cis-vacc-11-enoyl-[acyl-carrier protein] <=> NADP + (R)-3-hydroxy-cis-vacc-11-enoyl-[acyl-carrier protein]  (cytosol)
   Genes: scaffold00005_106793_107506